One subsystem of 1284663.3 (emmamglass/PATHGENN), a genome-scale metabolic model of Lactiplantibacillus plantarum ZJ316: 30 reactions and 77 genes.
The model file names no subsystems; reactions are grouped by the subsystem or pathway that their identifiers have in BiGG, VMH, KEGG or MetaCyc, so a group may be only a fragment of its pathway.
The model names genes by KEGG entries, such as lcr:LCRIS_00900. These are probably homologs, not this organism's own genes.

- ATP + ALPHA-D-GLUCOSE <-> ADP + 6-O-phosphonato-alpha-D-glucopyranose + H+ in the cytosol. ATP:alpha-D-glucose 6-phosphotransferase (EC 2.7.1.1, 2.7.1.2), encoded by lcr:LCRIS_00900 or pnr:AT302_01195 or mtim:DIR46_18455 or vhl:BME96_16225 or amt:Amet_4121 or sale:EPH95_14870 or bum:AXG89_10380 or jag:GJA_2998 or care:LT85_3322 or ljo:LJ_0195 or lpl:lp_1573 or myl:C3E77_01360.
- Protein N-pros-phosphohistidine + ALPHA-D-GLUCOSE <-> Protein histidine + 6-O-phosphonato-alpha-D-glucopyranose in the cytosol. Protein-N(pai)-phosphohistidine:sugar N(pai)-phosphotransferase (EC 2.7.1.69), encoded by sagq:EP23_03045 or lpl:lp_3008 or pdm:ADU72_1251 or lpt:zj316_0927.
- Salicin + Protein N-pros-phosphohistidine <-> Salicin-6P + Protein histidine in the cytosol. Protein-N(pai)-phosphohistidine:sugar N(pai)-phosphotransferase (EC 2.7.1.69), encoded by sagq:EP23_03045 or lpl:lp_3008 or pdm:ADU72_1251 or lpt:zj316_0927 or cbei:LF65_00757.
- Salicin-6P + H2O <-> Saligenin + beta-D-Glucose 6-phosphate in the cytosol. Salicin 6-phosphate glucohydrolase (EC 3.2.1.86), encoded by lpt:zj316_2860 or lpt:zj316_1448 or lpt:zj316_0142 or sof:NCTC11214_02786 or lpj:JDM1_2815 or lpt:zj316_0139 or lpt:zj316_2661 or lpl:lp_0440 or lpt:zj316_2662 or lpj:JDM1_2504.
- beta-D-Glucose + ATP <-> beta-D-Glucose 6-phosphate + ADP + H+ in the cytosol. Glucokinase (EC 2.7.1.1, 2.7.1.2), encoded by lcr:LCRIS_00900 or pnr:AT302_01195 or mtim:DIR46_18455 or vhl:BME96_16225 or amt:Amet_4121 or sale:EPH95_14870 or bum:AXG89_10380 or jag:GJA_2998 or care:LT85_3322 or ljo:LJ_0195 or lpl:lp_1573 or myl:C3E77_01360.
- Arbutin-6P + H2O <-> Quinol + beta-D-Glucose 6-phosphate in the cytosol. Arbutin 6-phosphate glucohydrolase (EC 3.2.1.86), encoded by lpt:zj316_2860 or lpt:zj316_1448 or lpt:zj316_0142 or sof:NCTC11214_02786 or lpj:JDM1_2815 or lpt:zj316_0139 or lpt:zj316_2661 or lpl:lp_0440 or lpt:zj316_2662 or lpj:JDM1_2504.
- D-glucose-6-phosphate <-> beta-D-Glucose 6-phosphate in the cytosol. Glucose-6-Phosphate Isomerase (EC 5.1.3.15, 5.3.1.9), encoded by splb:SFPGR_17730 or erd:G7062_03030 or lpl:lp_2502.
- beta-D-Glucose 6-phosphate <-> D-fructose-6-phosphate in the cytosol. Glucose-6-Phosphate Isomerase (EC 5.3.1.9), encoded by erd:G7062_03030 or lpl:lp_2502.
- Ursin + Protein N-pros-phosphohistidine <-> Arbutin-6P + Protein histidine in the cytosol. Protein-N(pai)-phosphohistidine:sugar N(pai)-phosphotransferase (EC 2.7.1.69), encoded by sagq:EP23_03045 or lpl:lp_3008 or pdm:ADU72_1251 or lpt:zj316_0927 or cbei:LF65_00757.
- 6-O-phosphonato-alpha-D-glucopyranose <-> 6-O-phosphonato-beta-D-fructofuranose in the cytosol. RXN-6182 (EC 5.3.1.9), encoded by erd:G7062_03030 or lpl:lp_2502.
- ATP + 6-O-phosphonato-beta-D-fructofuranose <-> 1,6-di-O-phosphonato-beta-D-fructofuranose + ADP + H+ in the cytosol. 6-phosphofructokinase (EC 2.7.1.11), encoded by lpl:lp_1898.
- 1,6-di-O-phosphonato-beta-D-fructofuranose <-> Glycerone-phosphate + Glyceraldehyde3-phosphate in the cytosol. 1,6-Diphosphofructose aldolase (EC 4.1.2.13), encoded by lpl:lp_0330.
- Glyceraldehyde3-phosphate <-> Glycerone-phosphate in the cytosol. Triosephosphate Isomerase (EC 5.3.1.1), encoded by lpl:lp_0791.
- NAD + Phosphate + Glyceraldehyde3-phosphate <-> 1,3-Bisphospho-D-glycerate + NADH + H+ in the cytosol. 3-phosphoglyceraldehyde dehydrogenase (EC 1.2.1.12, 1.2.1.59), encoded by lpl:lp_0789.
- ATP + 3-Phosphoglycerate <-> ADP + 1,3-Bisphospho-D-glycerate in the cytosol. 3-PGK (EC 2.7.2.3), encoded by lpl:lp_0790 or dsd:GD606_04755.
- Ethanol + NAD <-> Acetaldehyde + NADH + H+ in the cytosol. ALCOHOL-DEHYDROG-RXN (EC 1.1.1.1, 1.1.1.71), encoded by wei:EQG49_11970 or lpj:JDM1_0090 or lros:LROSL1_0248 or lpj:JDM1_1399 or lpl:lp_1665 or lps:LPST_C0068 or lpj:JDM1_2308 or reh:H16_B1699 or btm:MC28_2655 or lpl:lp_3662 or lpt:zj316_0295 or lpt:zj316_0522 or btro:FJR70_10400.
- H2O + NAD + Acetaldehyde <-> NADH + Acetate + 2 H+ in the cytosol. Aldehyde Dehydrogenase, Putative (Aldh) (EC 1.2.1.3, 1.2.1.5), encoded by bxe:Bxe_A0172.
- Oxaloacetate + ITP -> Phosphoenolpyruvate + CO2 + IDP in the cytosol. Itp:Oxaloacetate Carboxy-Lyase (Adding Itp; Phosphoenolpyruvate-Forming) (EC 4.1.1.32), encoded by tbz:BK011_03200.
- Oxaloacetate + GTP <-> CO2 + GDP + Phosphoenolpyruvate in the cytosol. Gtp:Oxaloacetate Carboxy-Lyase (Adding Gtp;Phosphoenolpyruvate-Forming) (EC 4.1.1.32), encoded by tbz:BK011_03200.
- ATP + Oxaloacetate <-> ADP + CO2 + Phosphoenolpyruvate in the cytosol. ATP:oxaloacetate carboxy-lyase (transphosphorylating) (EC 4.1.1.49), encoded by lpt:zj316_0056.
- ADP + Phosphoenolpyruvate + H+ <-> ATP + Pyruvate in the cytosol. ATP:pyruvate 2-O-phosphotransferase (EC 2.7.1.40), encoded by lpl:lp_1897.
- NAD + L-Lactate <-> NADH + Pyruvate + H+ in the cytosol. (S)-Lactate:NAD+ oxidoreductase (EC 1.1.1.27), encoded by lpl:lp_2349 or lpt:zj316_0541 or lbk:LVISKB_1351 or lpt:zj316_1273 or lpl:lp_1101 or lpl:lp_0537.
- Pyruvate + TPP + H+ -> 2-Hydroxyethyl-ThPP + CO2 in the cytosol. pyruvate dehydrogenase E1 component alpha subunit (EC 1.2.4.1, 2.2.1.6, 4.1.1.1), encoded by lpt:zj316_2151 or lpl:lp_1005 or lpt:zj316_2152.
- Lipoamide + 2-Hydroxyethyl-ThPP <-> TPP + S-Acetyldihydrolipoamide in the cytosol. 2-(alpha-Hydroxyethyl)thiamine diphosphate:lipoamide (EC 1.2.4.1), encoded by lpt:zj316_2151 or lpt:zj316_2152.
- Acetyl-CoA + Dihydrolipoamide <-> CoA + S-Acetyldihydrolipoamide in the cytosol. DIHYDLIPACETRANS-RXN (EC 2.3.1.12), encoded by lpj:JDM1_1803.
- 2-Phospho-D-glycerate <-> H2O + Phosphoenolpyruvate in the cytosol. 14-3-2-protein (EC 4.2.1.11), encoded by lpl:lp_0792 or lpt:zj316_1893.
- 3-Phosphoglycerate <-> 2-Phospho-D-glycerate in the cytosol. 2-Phospho-D-glycerate 2,3-phosphomutase (EC 5.4.2.1, 5.4.2.11, 5.4.2.12), encoded by lpj:JDM1_0538 or aad:TC41_1698 or seqi:A6J79_07920 or lpl:lp_3170 or dpu:SU48_12415.
- D-Glucose <-> beta-D-Glucose in the cytosol. Aldose 1-epimerase (EC 5.1.3.3), encoded by lpl:lp_3487 or synp:Syn7502_02178 or lpt:zj316_0880 or lpt:zj316_1723.
- Glucose-1-phosphate <-> D-glucose-6-phosphate in the cytosol. Phosphoglucomutase (EC 5.4.2.2, 5.4.2.5), encoded by lpl:lp_0764 or salx:SALLE_v1c03860.
- Dihydrolipoamide-E + NAD <-> Enzyme N6-(lipoyl)lysine + NADH + H+ in the cytosol. Enzyme N6-(Dihydrolipoyl)Lysine:Nad+ Oxidoreductase; Dihydrolipoyl Dehydrogenase (EC 1.8.1.4), encoded by lpl:lp_2151.

Genes: lcr:LCRIS_00900, pnr:AT302_01195, mtim:DIR46_18455, vhl:BME96_16225, amt:Amet_4121, sale:EPH95_14870, bum:AXG89_10380, jag:GJA_2998, care:LT85_3322, ljo:LJ_0195, lpl:lp_1573, myl:C3E77_01360, wei:EQG49_11970, lpj:JDM1_0090, lros:LROSL1_0248, lpj:JDM1_1399, lpl:lp_1665, lps:LPST_C0068, lpj:JDM1_2308, reh:H16_B1699, btm:MC28_2655, lpl:lp_3662, lpt:zj316_0295, lpt:zj316_0522, btro:FJR70_10400, lpt:zj316_2860, lpt:zj316_1448, lpt:zj316_0142, sof:NCTC11214_02786, lpj:JDM1_2815, lpt:zj316_0139, lpt:zj316_2661, lpl:lp_0440, lpt:zj316_2662, lpj:JDM1_2504, tbz:BK011_03200, sagq:EP23_03045, lpl:lp_3008, pdm:ADU72_1251, lpt:zj316_0927, cbei:LF65_00757, lpj:JDM1_0538, aad:TC41_1698, seqi:A6J79_07920, lpl:lp_3170, dpu:SU48_12415, splb:SFPGR_17730, erd:G7062_03030, lpl:lp_2502, lpl:lp_0789, lpl:lp_3487, synp:Syn7502_02178, lpt:zj316_0880, lpt:zj316_1723, lpl:lp_1898, lpl:lp_2349, lpt:zj316_0541, lbk:LVISKB_1351, lpt:zj316_1273, lpl:lp_1101, lpl:lp_0537, lpl:lp_0764, salx:SALLE_v1c03860, lpl:lp_2151, lpt:zj316_0056, bxe:Bxe_A0172, lpl:lp_0790, dsd:GD606_04755, lpl:lp_1897, lpt:zj316_2151, lpl:lp_1005, lpt:zj316_2152, lpl:lp_0791, lpl:lp_0792, lpt:zj316_1893, lpl:lp_0330, lpj:JDM1_1803

Subsystem: Glycolysis / Gluconeogenesis